One subsystem of AGORA 1.03 Clostridiales sp. 1_7_47FAA, a genome-scale metabolic model of Clostridiales sp. 1_7_47FAA: 11 reactions and 12 genes.

1. NAD Kinase, EC 2.7.1.23
   ATP + NAD+ -> ADP + H+ + NADP+  (cytosol)
   Genes: 457421.5.peg.172

2. NAD kinase (dTTP), EC 2.7.1.23
   dTTP + NAD+ -> dTDP + H+ + NADP+  (cytosol)
   Genes: 457421.5.peg.172

3. Purine-Nucleoside Phosphorylase, EC 2.4.2, 2.4.2.1
   phosphate + N-Ribosylnicotinamide <-> H+ + Nicotinamide + alpha-D-Ribose 1-phosphate  (cytosol)
   Genes: 457421.5.peg.3140 or 457421.5.peg.4375 or (457421.5.peg.4902 and 457421.5.peg.5833)

4. nicotinamidase, EC 3.5.1.19
   H2O + Nicotinamide -> Nicotinate + Ammonium  (cytosol)
   Genes: 457421.5.peg.1751

5. NAPRTase, EC 2.4.2.11
   H+ + Nicotinate + 5-Phospho-alpha-D-ribose 1-diphosphate -> Nicotinate D-ribonucleotide + Diphosphate  (cytosol)
   Genes: 457421.5.peg.2130

6. Nicotinate-Nucleotide Adenylyltransferase, EC 2.7.7.1, 2.7.7.18
   ATP + H+ + Nicotinate D-ribonucleotide -> Deamino-NAD+ + Diphosphate  (cytosol)
   Genes: 457421.5.peg.5202

7. NAD synthase (nh3), EC 6.3.1.5, 6.3.5.1
   ATP + Deamino-NAD+ + Ammonium -> AMP + H+ + NAD+ + Diphosphate  (cytosol)
   Genes: 457421.5.peg.3207

8. NAD Synthase (Glutamine-Hydrolysing), EC 6.3.5.1
   ATP + Deamino-NAD+ + L-glutamine + H2O -> AMP + L-glutamate(1-) + H+ + NAD+ + Diphosphate  (cytosol)
   Genes: 457421.5.peg.3207

9. Nicotinate-nucleotide dimethylbenzimidazole phosphoribosyltransferase, EC 2.4.2.21
   5,6-Dimethylbenzimidazole + Nicotinate D-ribonucleotide -> N1-(5-Phospho-alpha-D-ribosyl)-5,6-dimethylbenzimidazole + H+ + Nicotinate  (cytosol)
   Genes: 457421.5.peg.4986

10. nucleotide phosphatase, EC 2.4.2.1
   H+ + Nicotinate + alpha-D-Ribose 1-phosphate <-> Nicotinate D-ribonucleoside + phosphate  (cytosol)
   Genes: 457421.5.peg.3140 or 457421.5.peg.4375 or (457421.5.peg.4902 and 457421.5.peg.5833)

11. Nicotinate D-Ribonucleotide Phosphohydrolase, EC 3.1.3.-, 3.1.3.5
   H2O + Nicotinate D-ribonucleotide -> Nicotinate D-ribonucleoside + phosphate  (cytosol)
   Genes: 457421.5.peg.2943 or 457421.5.peg.3928

Genes: 457421.5.peg.172, 457421.5.peg.3207, 457421.5.peg.2130, 457421.5.peg.1751, 457421.5.peg.5202, 457421.5.peg.4986, 457421.5.peg.3140, 457421.5.peg.4375, 457421.5.peg.4902, 457421.5.peg.5833, 457421.5.peg.2943, 457421.5.peg.3928

Subsystem: NAD metabolism